One subsystem of Lactobacillus salivarius strain KLA001 (Tjmoutinho/Lactobacillus), a genome-scale metabolic model of Ligilactobacillus salivarius: 3 reactions and 3 genes.
The model file names no subsystems; reactions are grouped by the subsystem or pathway that their identifiers have in BiGG, VMH, KEGG or MetaCyc, so a group may be only a fragment of its pathway.

- L-Glutamate <-> D-Glutamate in the cytosol. glutamate racemase (EC 5.1.1.3), encoded by 1624__SBML_DOTfSBML_DOT__peg_._50 or 1624__SBML_DOTfSBML_DOT__peg_._844.
- ATP + D-Glutamate + UDP-N-acetylmuramoyl-L-alanine -> ADP + Phosphate + H+ + UDP-N-acetylmuramoyl-L-alanyl-D-glutamate in the cytosol. UDP-N-acetylmuramoyl-L-alanine:D-glutamate ligase(ADP-forming) (EC 6.3.2.9), encoded by 1624__SBML_DOTfSBML_DOT__peg_._1629.
- ATP + L-Alanine + UDP-MurNAc -> ADP + Phosphate + H+ + UDP-N-acetylmuramoyl-L-alanine in the cytosol. UDP-N-acetylmuramate:L-alanine ligase (ADP-forming) (EC 6.3.2.8), no gene assigned.

Genes: 1624__SBML_DOTfSBML_DOT__peg_._1629, 1624__SBML_DOTfSBML_DOT__peg_._50, 1624__SBML_DOTfSBML_DOT__peg_._844

Subsystem: D-Glutamine and D-glutamate metabolism